Two-component system - Enterococcus faecalis 7L76
KEGG pathway ene02020
Organism: Enterococcus faecalis 7L76 (Prokaryotes > Bacteria > Bacilli > Enterococcus)
Genes are placed on KEGG's reference pathway by orthology. The organism may not use every step.
Class: Environmental Information Processing > Signal transduction

Two-component signal transduction systems enable bacteria to sense, respond, and adapt to changes in their environment or in their intracellular state. Each two-component system consists of a sensor protein-histidine kinase (HK) and a response regulator (RR). In the prototypical two-component pathway, the sensor HK phosphorylates its own conserved His residue in response to a signal(s) in the environment. Subsequently, the phosphoryl group of HK is transferred onto a specific Asp residue on the RR. The activated RR can then effect changes in cellular physiology, often by regulating gene expression. Two-component pathways thus often enable cells to sense and respond to stimuli by inducing changes in transcription.

[Interactions and regulation (reference wiring, genes placed by orthology)]
- ENT_11100 [phoB1] induces expression of ENT_27190 [ALP].
- Bacitracin/Ramoplanin A2/Vancomycin is linked to ENT_26790 [liaS] (relation type not given).
- ENT_06190 [vicK] activates ENT_18030 [vicR] by phosphorylation.
- ENT_21620 [braS] activates ENT_21630 [braR] by phosphorylation.
- ENT_21630 [braR] induces expression of ENT_19160 [bceA] and ENT_19150 [bceB].
- ENT_30780 [arlS] activates ENT_30770 [arlR] by phosphorylation.
- ENT_19730 [vanRC] induces expression of ENT_19710 [vanY].

[Genes]
- ENT_11100: Response regulators consisting of a CheY-like receiver domain and a winged-helix DNA-binding domain [K07658]
- ENT_27190: Alkaline phosphatase [K01077; EC 3.1.3.1]
- ENT_11680: phosphate ABC transporter substrate-binding protein, PhoT family (TC 3.A.1.7.1) [K02040]
- ENT_00510: Response regulators consisting of a CheY-like receiver domain and a winged-helix DNA-binding domain [K07659]
- ENT_27820: Trypsin-like serine proteases, typically periplasmic, contain C-terminal PDZ domain [K04771; EC 3.4.21.107]
- ENT_06190: PAS/PAC sensor signal transduction histidine kinase [K07652; EC 2.7.13.3]
- ENT_18030: Response regulators consisting of a CheY-like receiver domain and a winged-helix DNA-binding domain [K07668]
- ENT_00560: chromosomal replication initiator protein DnaA [K02313]
- ENT_19160: ABC-type antimicrobial peptide transport system, ATPase component [K11631]
- ENT_19150: Predicted permease. [K11632]
- ENT_21620: Signal transduction histidine kinase [K19081; EC 2.7.13.3]
- ENT_21630: Response regulators consisting of a CheY-like receiver domain and a winged-helix DNA-binding domain [K19082]
- ENT_19120: D-alanine--poly(phosphoribitol) ligase, subunit 1 [K03367; EC 6.1.1.13]
- ENT_19110: Predicted membrane protein involved in D-alanine export [K03739]
- ENT_19100: D-alanine--poly(phosphoribitol) ligase, subunit 2 [K14188; EC 6.1.1.13]
- ENT_19090: Protein involved in D-alanine esterification of lipoteichoic acid and wall teichoic acid (D-alanine transfer protein) [K03740]
- ENT_00890: Uncharacterized conserved protein [K14205; EC 2.3.2.3]
- ENT_30510: Uncharacterized conserved protein [K14205; EC 2.3.2.3]
- ENT_14030: ABC-type antimicrobial peptide transport system, ATPase component [K11635]
- ENT_14020: ABC-type transport system, involved in lipoprotein release, permease component [K11636]
- ENT_19730: Response regulators consisting of a CheY-like receiver domain and a winged-helix DNA-binding domain [K18349]
- ENT_19710: D-alanyl-D-alanine carboxypeptidase [K07260; EC 3.4.17.14]
- ENT_30780: Signal transduction histidine kinase [K18940; EC 2.7.13.3]
- ENT_30770: Response regulators consisting of a CheY-like receiver domain and a winged-helix DNA-binding domain [K18941]
- ENT_00420: citrate lyase, beta subunit [K01644; EC 4.1.3.34]
- ENT_00410: citrate lyase, alpha subunit [K01643; EC 2.8.3.10]
- ENT_00400: holo-ACP synthase CitX [K05964; EC 2.7.7.61]
- ENT_00370: Triphosphoribosyl-dephospho-CoA synthetase [K05966; EC 2.4.2.52]
- ENT_06350: Na+/citrate symporter [K11616]
- ENT_29440: Putative effector of murein hydrolase LrgA [K05338]
- ENT_29430: Putative effector of murein hydrolase [K05339]
- ENT_12340: Membrane protein putatively involved in post-translational modification of the autoinducing quorum-sensing peptide [K07813]
- ENT_12350: Response regulator of the LytR/AlgR family [K07707]
- ENT_26790: Signal transduction histidine kinase [K11617; EC 2.7.13.3]
- ENT_26800: Predicted membrane protein [K11622]
- ENT_15610: Response regulator containing a CheY-like receiver domain and an HTH DNA-binding domain [K14989]
- ENT_14460: L-glutamine synthetase [K01915; EC 6.3.1.2]
- ENT_23130: RNA polymerase, sigma 54 subunit, RpoN/SigL [K03092]
- ENT_14120: cytochrome bd quinol oxidase subunit 1 apoprotein [K00425; EC 7.1.1.7]
- ENT_14110: cytochrome bd quinol oxidase subunit 2 apoprotein [K00426; EC 7.1.1.7]
- ENT_26850: UDP-N-Acetylglucosamine 2-epimerase [K01791; EC 5.1.3.14]
